output_orthofinder_from_sf301 (PaulineGHG/aucomana): 2,3-dihydroxybenzoate biosynthesis
Organism: an organism or community that the file does not name
3 reactions and 3 genes.

reaction | equation | compartment | EC | gene rule | PMID
isochorismate hydroxymutase 2 | chorismate <-> isochorismate | cytosol | - | EcHS_A2411 | -
2,3-dihydro-2,3-dihydroxybenzoate synthetase, isochroismatase | H2O + isochorismate -> pyruvate + (2S,3S)-2,3-dihydroxy-2,3-dihydrobenzoate | cytosol | - | EcHS_A0646 | -
2,3-dihydro-2,3-dihydroxybenzoate dehydrogenase | (2S,3S)-2,3-dihydroxy-2,3-dihydrobenzoate + NAD+ -> 2,3-dihydroxybenzoate + NADH + H+ | cytosol | - | EcHS_A0647 | -

Genes: EcHS_A0647, EcHS_A0646, EcHS_A2411